Pathway: Propanoate metabolism - Clavispora lusitaniae ATCC 42720
KEGG pathway clu00640
Organism: Clavispora lusitaniae ATCC 42720 (Eukaryotes > Fungi > Ascomycetes > Pichiomycetes)
The steps and any description are KEGG's general ones. This genome's genes are matched to them by orthology.
Class: Metabolism > Carbohydrate metabolism

Malonate semialdehyde pathway, propanoyl-CoA => acetyl-CoA (module M00013, complete in this genome):
Step 1: Propanoyl-CoA <=> Propenoyl-CoA. Propanoyl-CoA + Oxygen <=> Propenoyl-CoA + Hydrogen peroxide (R12356, EC 1.3.3.6). Catalysed by acyl-CoA oxidase: CLUG_00156, CLUG_00696, CLUG_00697.
Step 2: Propenoyl-CoA <=> 3-Hydroxypropionyl-CoA. 3-Hydroxypropionyl-CoA <=> Propenoyl-CoA + H2O (R03045, EC 4.2.1.-). Catalysed by multifunctional beta-oxidation protein: CLUG_01348.
Step 3: 3-Hydroxypropionyl-CoA => 3-Hydroxypropanoate. 3-Hydroxypropanoate + CoA <=> 3-Hydroxypropionyl-CoA + H2O (R03158, EC 3.1.2.4). Catalysed by 3-hydroxyisobutyryl-CoA hydrolase: CLUG_04032.
Step 4: 3-Hydroxypropanoate <=> 3-Oxopropanoate. 3-Hydroxypropanoate + NAD+ <=> 3-Oxopropanoate + NADH + H+ (R01608, EC 1.1.1.59). Catalysed by 3-hydroxyisobutyrate/3-hydroxypropionate dehydrogenase: CLUG_05312.
Step 5: 3-Oxopropanoate => Acetyl-CoA. 3-Oxopropanoate + CoA + NAD+ <=> Acetyl-CoA + CO2 + NADH + H+ (R00705, EC 1.2.1.18, 1.2.1.27). Catalysed by malonate-semialdehyde dehydrogenase (acetylating) / methylmalonate-semialdehyde dehydrogenase: CLUG_04511. Alternatively: 3-Oxopropanoate + CoA + NADP+ <=> Acetyl-CoA + CO2 + NADPH + H+ (R00706, EC 1.2.1.18). Catalysed by malonate-semialdehyde dehydrogenase (acetylating) / methylmalonate-semialdehyde dehydrogenase: CLUG_04511.

Further reactions:
(2S,3R)-3-Hydroxybutane-1,2,3-tricarboxylate <=> Succinate. (2S,3R)-3-Hydroxybutane-1,2,3-tricarboxylate <=> Pyruvate + Succinate (R00409, EC 4.1.3.30). Catalysed by isocitrate/methylisocitrate lyase: CLUG_01411.
Propanoyl-CoA <=> Propionyladenylate. Propionyladenylate + CoA <=> AMP + Propanoyl-CoA (R00926, EC 6.2.1.1). Catalysed by acetyl-CoA synthetase: CLUG_00611, CLUG_01402.
Propionyladenylate <=> Propanoate. ATP + Propanoate <=> Diphosphate + Propionyladenylate (R01354, EC 6.2.1.1). Catalysed by acetyl-CoA synthetase: CLUG_00611, CLUG_01402.
Enzyme N6-(dihydrolipoyl)lysine => Enzyme N6-(lipoyl)lysine. Enzyme N6-(dihydrolipoyl)lysine + NAD+ <=> Enzyme N6-(lipoyl)lysine + NADH + H+ (R07618, EC 1.8.1.4). Catalysed by dihydrolipoyl dehydrogenase: CLUG_01686.
beta-Alanine <=> 3-Oxopropanoate. beta-Alanine + 2-Oxoglutarate <=> 3-Oxopropanoate + L-Glutamate (R00908, EC 2.6.1.19). Catalysed by 4-aminobutyrate aminotransferase / (S)-3-amino-2-methylpropionate transaminase: CLUG_01091, CLUG_05140.
Acetyl-CoA => Malonyl-CoA. ATP + Acetyl-CoA + HCO3- <=> ADP + Orthophosphate + Malonyl-CoA (R00742, EC 6.4.1.2). Catalysed by acetyl-CoA carboxylase / biotin carboxylase 1: CLUG_03660.
(S)-Methylmalonate semialdehyde => Propanoyl-CoA. (S)-Methylmalonate semialdehyde + CoA + NAD+ <=> Propanoyl-CoA + CO2 + NADH + H+ (R00935, EC 1.2.1.27). Catalysed by malonate-semialdehyde dehydrogenase (acetylating) / methylmalonate-semialdehyde dehydrogenase: CLUG_04511.
Succinate <=> Succinyl-CoA. GTP + Succinate + CoA <=> GDP + Orthophosphate + Succinyl-CoA (R00432, EC 6.2.1.4). Catalysed by succinyl-CoA synthetase alpha subunit: CLUG_03602; succinyl-CoA synthetase beta subunit: CLUG_02473.
(S)-Lactaldehyde <=> Methylglyoxal. (S)-Lactaldehyde + NADP+ <=> Methylglyoxal + NADPH + H+ (R02260, EC 1.1.1.283). Catalysed by NADPH-dependent methylglyoxal reductase: CLUG_00233, CLUG_01281, CLUG_01392, CLUG_01393, CLUG_02773, CLUG_04746, CLUG_04848, CLUG_04991.

Compounds on the reference map, across all species:
Acetyl-CoA; Oxaloacetate; Succinate; Thiamin diphosphate; Malonyl-CoA; Succinyl-CoA; beta-Alanine; Propanoyl-CoA; 2-Oxobutanoate; Glycerone phosphate; Propanoate; (S)-Lactate; 3-Oxopropanoate; (S)-Lactaldehyde; Propanal; Acrylic acid; Methylglyoxal; Propane-1,2-diol; (S)-Methylmalonyl-CoA; Propynoate; Lactoyl-CoA; Propenoyl-CoA; 3-Hydroxypropanoate; (R)-Methylmalonyl-CoA; Methylmalonate; 2-Methylcitrate; beta-Alanyl-CoA; Propanoyl phosphate; (Z)-But-2-ene-1,2,3-tricarboxylate; (2S,3R)-3-Hydroxybutane-1,2,3-tricarboxylate; Hydroxyacetone; 3-Hydroxypropionyl-CoA; Propane-1-ol; Propionyladenylate; 2-Hydroxybutanoic acid; 3-Oxopropionyl-CoA; (S)-Methylmalonate semialdehyde; Enzyme N6-(lipoyl)lysine; Enzyme N6-(dihydrolipoyl)lysine; 2-(alpha-Hydroxypropyl)thiamine diphosphate; Enzyme N6-(S-propyldihydrolipoyl)lysine; 2-Methyl-trans-aconitate

Modules complete in this genome:
Malonate semialdehyde pathway, propanoyl-CoA => acetyl-CoA (M00013)

Related pathways:
Glycolysis / Gluconeogenesis; Citrate cycle (TCA cycle); Glycine, serine and threonine metabolism; Cysteine and methionine metabolism; Valine, leucine and isoleucine degradation; beta-Alanine metabolism; Pyruvate metabolism; C5-Branched dibasic acid metabolism; Pantothenate and CoA biosynthesis
